Central Metabolism in an organism or community that the file does not name
Subsystem of SRR9274939.asm1 (Gibbons-Lab/2021_microbiome_course_data), a genome-scale metabolic model of an organism or community that the file does not name. It holds 3 reactions and 3 genes.
The model file names no subsystems; reactions are grouped by the subsystem or pathway that their identifiers have in BiGG, VMH, KEGG or MetaCyc, so a group may be only a fragment of its pathway.

1. 1,3-propanediol dehydrogenase (13PPDH), EC 1.1.1.202
   3-Hydroxypropanal + H+ + NADH ⇌ 1,3-Propanediol + NAD+  (cytosol)
   Genes: k141_27_150
   Rhea 23188, 23189; KEGG R03119; MetaNetX MNXR94691

2. Fumarate reductase / succinate dehydrogenase (irreversible) (periplasmic, membrane potential dissipating) (FRD2rpp)
   2 H+ [periplasm] + Menaquinone 8 [cytosol] + Succinate [cytosol] → Fumarate [cytosol] + 2 H+ [cytosol] + Menaquinol 8 [cytosol]
   Genes: k141_19_15
   MetaNetX MNXR99638

3. Pyruvate,phosphate dikinase. (PPDK), EC 2.7.9.1
   ATP + Phosphate + Pyruvate → AMP + H+ + Phosphoenolpyruvate + Diphosphate  (cytosol)
   Genes: k141_25_70
   Rhea 10756, 10757; KEGG R00206; MetaNetX MNXR103107